Gut microbiome atlas model msp_0213: Geraniol degradation
Organism: Flavonifractor plautii (metagenomic species pangenome msp_0213)
3 reactions.
The model file names no subsystems; reactions are grouped by the subsystem or pathway that their identifiers have in BiGG, VMH, KEGG or MetaCyc, so a group may be only a fragment of its pathway.

reaction | equation | compartment | EC | gene rule | PMID
rxn07879: 3-hydroxy-3-(4-methylpent-3-en-1-yl)glutaryl-CoA acetate-lyase | 3-Hydroxy-3-(4-methylpent-3-en-1-yl)glutaryl-CoA <-> Acetate + 7-Methyl-3-oxo-6-octenoyl-CoA | cytosol | 4.1.99.-, 4.1.3.26 | - | -
rxn07880: 7-methyl-3-oxo-6-octenoyl-CoA:acetyl-CoA C-acyltransferase | CoA + 7-Methyl-3-oxo-6-octenoyl-CoA -> Acetyl-CoA + 5-Methylhex-4-enoyl-CoA | cytosol | 2.3.1.16 | - | -
rxn07884: 3-methylcrotonyl-CoA:acetyl-CoA C-acyltransferase | CoA + 5-Methyl-3-oxo-4-hexenoyl-CoA -> Acetyl-CoA + Dimethylacryloyl-CoA | cytosol | 2.3.1.16 | - | -